One subsystem of KBase model GCF_000265385.1, a genome-scale metabolic model of Aequorivita sublithincola DSM 14238: 9 reactions and 12 genes.
The model file names no subsystems; reactions are grouped by the subsystem or pathway that their identifiers have in BiGG, VMH, KEGG or MetaCyc, so a group may be only a fragment of its pathway.

- H2O + UDP-N-acetylglucosamine → UDP + N-Acetyl-D-mannosamine in the cytosol. UDP-N-acetyl-D-glucosamine 2-epimerase (EC 3.2.1.183, 5.1.3.14), encoded by AEQSU_RS05980. KEGG R00414.
- H2O + Phosphoenolpyruvate + N-Acetyl-D-mannosamine → Phosphate + Neu5Ac in the cytosol. phosphoenolpyruvate:N-acetyl-D-mannosamine C-(1-carboxyvinyl)transferase (phosphate-hydrolysing, 2-carboxy-2-oxoethyl-forming) (EC 2.5.1.56, 4.1.3.19), encoded by AEQSU_RS14445. KEGG R01804.
- UDP-N-acetylglucosamine ⇌ UDP-N-acetyl-D-galactosamine in the cytosol. UDP-N-acetyl-D-glucosamine 4-epimerase (EC 5.1.3.2, 5.1.3.7), encoded by AEQSU_RS03550 and AEQSU_RS10990 and AEQSU_RS00455 and AEQSU_RS10870. KEGG R00418.
- UDP-N-acetylglucosamine ⇌ UDP-N-acetyl-D-mannosamine in the cytosol. UDP-N-acetyl-D-glucosamine 2-epimerase (EC 5.1.3.14), encoded by AEQSU_RS05980. KEGG R00420.
- NADP + UDP-MurNAc ⇌ NADPH + H+ + UDP-N-acetylglucosamine enolpyruvate in the cytosol. UDP-N-acetylmuramate:NADP+ oxidoreductase (EC 1.1.1.158, 1.3.1.98), encoded by AEQSU_RS02205. KEGG R03192.
- UDP-N-acetylglucosamine + Phosphoenolpyruvate ⇌ Phosphate + UDP-N-acetylglucosamine enolpyruvate in the cytosol. Phosphoenolpyruvate:UDP-N-acetyl-D-glucosamine 1-carboxyvinyl-transferase (EC 2.5.1.7), encoded by AEQSU_RS11975. KEGG R00660.
- H2O + Chitobiose → 2 N-Acetyl-D-glucosamine in the cytosol. chitobiose N-acetylglucosaminohydrolase (EC 3.2.1.52), encoded by AEQSU_RS05385 and AEQSU_RS13545. KEGG R00022.
- D-Glucosamine1-phosphate ⇌ D-Glucosamine phosphate in the cytosol. D-Glucosamine 1-phosphate 1,6-phosphomutase (EC 5.4.2.10), encoded by AEQSU_RS14595 and AEQSU_RS12060. KEGG R02060.
- Acetyl-CoA + D-Glucosamine1-phosphate → CoA + H+ + N-Acetyl-D-glucosamine1-phosphate in the cytosol. Acetyl-CoA:D-glucosamine-1-phosphate N-acetyltransferase (EC 2.3.1.157), no gene assigned. KEGG R05332.

Genes: AEQSU_RS05980, AEQSU_RS03550, AEQSU_RS10990, AEQSU_RS00455, AEQSU_RS10870, AEQSU_RS14445, AEQSU_RS02205, AEQSU_RS11975, AEQSU_RS05385, AEQSU_RS13545, AEQSU_RS14595, AEQSU_RS12060

Subsystem: Amino sugar and nucleotide sugar metabolism